dTMP de novo biosynthesis (mitochondrial) in Isoalcanivorax pacificus
Subsystem of Alcanivorax-pacificus (paromita98/RECONSTRUCTION-OF-GENOME-SCALE-METABOLIC-MODEL), a genome-scale metabolic model of Isoalcanivorax pacificus. It holds 10 reactions and 3 genes.

1. 5,10-Methylenetetrahydrofolate:dUMP C-methyltransferase, EC 2.1.1.45
   5-10-Methylenetetrahydrofolate + dUMP → Dihydrofolate + dTMP  (cytosol)
   Genes: NZ_CP004387_1_239327_240157

2. TMDSf, EC 2.1.1.45
   5-10-Methylenetetrahydrofolate + dUMP + FMNH2 ⇌ H+ + FMN + Tetrahydrofolate + dTMP  (cytosol)
   Genes: NZ_CP004387_1_239327_240157

3. 5,6,7,8-Tetrahydrofolate:NAD+ oxidoreductase, EC 1.5.1.3, 1.5.1.4
   NAD + Tetrahydrofolate ⇌ H+ + NADH + Dihydrofolate  (cytosol)
   Genes: NZ_CP004387_1_239474_240655

4. 5,6,7,8-Tetrahydrofolate:NADP+ oxidoreductase, EC 1.5.1.3, 1.5.1.4
   NADP + Tetrahydrofolate ⇌ H+ + NADPH + Dihydrofolate  (cytosol)
   Genes: NZ_CP004387_1_239474_240655

5. Dihydrofolate:NAD+ oxidoreductase, EC 1.5.1.3, 1.5.1.4
   NAD + Dihydrofolate ⇌ H+ + NADH + Folate  (cytosol)
   Genes: NZ_CP004387_1_239474_240655

6. Dihydrofolate:NADP+ oxidoreductase, EC 1.5.1.3, 1.5.1.4
   H+ + NADPH + Folate → NADP + Dihydrofolate  (cytosol)
   Genes: NZ_CP004387_1_239474_240655

7. 5,6,7,8-tetrahydrofolate:NADP+ oxidoreductase, EC 1.5.1.3, 1.5.1.4
   2 H+ + 2 NADPH + Folate → 2 NADP + Tetrahydrofolate  (cytosol)
   Genes: NZ_CP004387_1_239474_240655

8. 5,10-Methylenetetrahydrofolate:glycine hydroxymethyltransferase, EC 2.1.2.1
   H2O + Glycine + 5-10-Methylenetetrahydrofolate ⇌ L-Serine + Tetrahydrofolate  (cytosol)
   Genes: NZ_CP004387_1_3508353_3507109

9. 5,10-methylenetetrahydromethanopterin:glycine hydroxymethyltransferase, EC 2.1.2.1
   L-Serine + H4MPT → H2O + Glycine + 5,10-Methylenetetrahydromethanopterin  (cytosol)
   Genes: NZ_CP004387_1_3508353_3507109 Closed in the default model.

10. 5,6,7,8-Tetrahydrofolate:NAD+ oxidoreductase, EC 1.5.1.3, 1.5.1.4
   2 H+ + 2 NADH + Folate → 2 NAD + Tetrahydrofolate  (cytosol)
   Genes: NZ_CP004387_1_239474_240655